Organism: Homo sapiens
Category: Metabolite Pathway / Metabolic

Description
A triglyceride (TG, triacylglycerol, TAG, or triacylglyceride) is an ester derived from glycerol and three fatty acids. Triglycerides are the main constituents of body fat in humans and other animals, as well as vegetable fat. They are also present in the blood to enable the bidirectional transference of adipose fat and blood glucose from the liver, and are a major component of human skin oils. (Wikipedia) De novo biosynthesis of triglycerides is also known as the phosphatidic acid pathway, and it is mainly associated with the liver and adipose tissue. All membrane-localized enzymes are coloured dark green in the image. First, dihydroxyacetone phosphate (or glycerone phosphate) from glycolysis is used by the cytosolic enzyme glycerol-3-phosphate dehydrogenase [NAD(+)] to synthesize sn-glycerol 3-phosphate. Second, the mitochondrial outer membrane enzyme glycerol-3-phosphate acyltransferase esterifies an acyl-group to the sn-1 position of sn-glycerol 3-phosphate to form 1-acyl-sn-glycerol 3-phosphate (lysophosphatidic acid or LPA). The next three steps are localized to the endoplasmic reticulum membrane. The enzyme 1-acyl-sn-glycerol-3-phosphate acyltransferase converts LPA into phosphatidic acid (1,2-diacyl-sn-glycerol 3-phosphate) by esterifying an acyl-group to the sn-2 position of the glycerol backbone. Next, magnesium-dependent phosphatidate phosphatase catalyzes the conversion of phosphatidic acid into diacylglycerol. Last, the enzyme diacylglycerol O-acyltransferase synthesizes triacylglycerol from diacylglycerol and a fatty acyl-CoA.

Steps
1. NADH + Dihydroxyacetone phosphate + Hydrogen Ion => NAD + Glycerol 3-phosphate; catalyst: Glycerol-3-phosphate dehydrogenase [NAD(+)], cytoplasmic (GPD1)
2. Myristoleoyl-CoA + Glycerol 3-phosphate => Coenzyme A + LPA(14:1(9Z)/0:0); catalyst: Glycerol-3-phosphate acyltransferase 1, mitochondrial (GPAM)
3. Arachidonyl-CoA + LPA(14:1(9Z)/0:0) => Coenzyme A + PA(14:1(9Z)/20:4(5Z,8Z,11Z,14Z)); catalyst: 1-acyl-sn-glycerol-3-phosphate acyltransferase alpha (AGPAT1)
4. Water + PA(14:1(9Z)/20:4(5Z,8Z,11Z,14Z)) => DG(14:1(9Z)/20:4(5Z,8Z,11Z,14Z)/0:0) + Phosphate; catalyst: Phosphatidate phosphatase LPIN1 (LPIN1)
5. DG(14:1(9Z)/20:4(5Z,8Z,11Z,14Z)/0:0) + cis-Vaccenoyl-CoA => Coenzyme A + TG(14:1(9Z)/20:4(5Z,8Z,11Z,14Z)/18:1(11Z)); catalyst: Diacylglycerol O-acyltransferase 1 (DGAT1)

Linked pathways
Glycolysis via Dihydroxyacetone phosphate

Proteins
Glycerol-3-phosphate acyltransferase 1, mitochondrial (GPAM, Q9HCL2); Glycerol-3-phosphate dehydrogenase [NAD(+)], cytoplasmic (GPD1, P21695); 1-acyl-sn-glycerol-3-phosphate acyltransferase alpha (AGPAT1, Q99943); Diacylglycerol O-acyltransferase 1 (DGAT1, O75907); Phosphatidate phosphatase LPIN1 (LPIN1, Q14693)

Metabolites
Arachidonyl-CoA; Coenzyme A; DG(14:1(9Z)/20:4(5Z,8Z,11Z,14Z)/0:0); Dihydroxyacetone phosphate; Glycerol 3-phosphate; Hydrogen Ion; LPA(14:1(9Z)/0:0); Myristoleoyl-CoA; NAD; NADH; PA(14:1(9Z)/20:4(5Z,8Z,11Z,14Z)); Phosphate; TG(14:1(9Z)/20:4(5Z,8Z,11Z,14Z)/18:1(11Z)); Water; cis-Vaccenoyl-CoA

References
PMID 18238778, PMID 21873652, PMID 16214399, PMID 8944226, PMID 24549054, PMID 7772607, PMID 14702039, PMID 17974005

Pathway: De Novo Triacylglycerol Biosynthesis TG(14:1(9Z)/20:4(5Z,8Z,11Z,14Z)/18:1(11Z)) (SMP0020981, PW021856)